Pseudomonas_E_yamanorum_MAG_02__testmultiplegenomes_RAST_fbamodel_SEED_model (TheMEMOLab/SalmonMicrobialGenomeAtlas_SMGA): Pentose and glucuronate interconversions
Organism: an organism or community that the file does not name
6 reactions and 9 genes.
The model file names no subsystems; reactions are grouped by the subsystem or pathway that their identifiers have in BiGG, VMH, KEGG or MetaCyc, so a group may be only a fragment of its pathway.

reaction | equation | compartment | EC | gene rule | PMID
D xylose aldose ketose isomerase | Xylose ⇌ D-Lyxulose | cytosol_0 | 5.3.1.5 | Pseudomonas_E_yamanorum_MAG_02__testmultiplegenomes.RAST.CDS.5289 | -
ATP:D-xylulose 5-phosphotransferase | ATP + D-Lyxulose → ADP + H+ + D-Xylulose5-phosphate | cytosol_0 | 2.7.1.17 | Pseudomonas_E_yamanorum_MAG_02__testmultiplegenomes.RAST.CDS.377 | -
UTP:alpha-D-glucose-1-phosphate uridylyltransferase | UTP + Glucose-1-phosphate → PPi + UDP-glucose | cytosol_0 | 2.7.7.9 | Pseudomonas_E_yamanorum_MAG_02__testmultiplegenomes.RAST.CDS.4813 | -
UDP glucose NAD plus 6 oxidoreductase | H2O + 2 NAD + UDP-glucose ⇌ 2 NADH + 3 H+ + UDPglucuronate | cytosol_0 | 1.1.1.22 | Pseudomonas_E_yamanorum_MAG_02__testmultiplegenomes.RAST.CDS.4717 | -
2-Dehydro-3-deoxy-D-gluconate:NAD+ 5-oxidoreductase | NAD + 2-keto-3-deoxygluconate ⇌ NADH + H+ + 2,5-Diketo-3-deoxy-D-gluconate | cytosol_0 | 1.1.1.125, 1.1.1.127 | Pseudomonas_E_yamanorum_MAG_02__testmultiplegenomes.RAST.CDS.1970 | -
2,5-dioxopentanoate:NADP+ 5-oxidoreductase | H2O + NADP + 2,5-Dioxopentanoate → NADPH + 2-Oxoglutarate + 2 H+ | cytosol_0 | 1.2.1.26, 1.2.1.3 | Pseudomonas_E_yamanorum_MAG_02__testmultiplegenomes.RAST.CDS.3677 or Pseudomonas_E_yamanorum_MAG_02__testmultiplegenomes.RAST.CDS.5137 or Pseudomonas_E_yamanorum_MAG_02__testmultiplegenomes.RAST.CDS.2194 or Pseudomonas_E_yamanorum_MAG_02__testmultiplegenomes.RAST.CDS.4271 | -